A KEGG organism pathway
Organism: Tardiphaga sp. vice154 (Prokaryotes > Bacteria > Alphaproteobacteria > Tardiphaga)
Derived from the reference map by orthology, which does not show that the pathway is active here.
Only part of this genome's gene assignments is listed here.

Reactions:
  Nitrous oxide => Nitrogen. Nitrogen + 2 Ferricytochrome c + H2O <=> Nitrous oxide + 2 Ferrocytochrome c + 2 H+ (R02804, EC 1.7.2.4). Catalysed by nitrous-oxide reductase: nosZ (FIU28_07545).
  Nitrate <=> Nitrite. Nitrite + Acceptor + H2O <=> Nitrate + Reduced acceptor (R00798, EC 1.7.99.-). Catalysed by nitrate reductase (cytochrome): napA (FIU28_21190).
  Nitrate => Nitrite. 2 Ferrocytochrome + Nitrate <=> 2 Ferricytochrome + Nitrite + H2O (R03071, EC 1.9.6.1). Catalysed by nitrate reductase (cytochrome): napA.
  Ammonia => L-Glutamine. ATP + L-Glutamate + Ammonia <=> ADP + Orthophosphate + L-Glutamine (R00253, EC 6.3.1.2). Catalysed by glutamine synthetase: FIU28_13900.
  L-Glutamate <=> Ammonia. L-Glutamate + NADP+ + H2O <=> 2-Oxoglutarate + Ammonia + NADPH + H+ (R00248, EC 1.4.1.13). Catalysed by glutamate synthase (NADPH) large chain: gltB (FIU28_04340).
  L-Glutamine => L-Glutamate. 2 L-Glutamate + NADP+ <=> L-Glutamine + 2-Oxoglutarate + NADPH + H+ (R00114, EC 1.4.1.13). Catalysed by glutamate synthase (NADPH) large chain: gltB.
  HCO3- + Cyanate => Carbamate. Cyanate + H+ + HCO3- <=> CO2 + Carbamate (R03546, EC 4.2.1.104). Catalysed by cyanate lyase: cynS (FIU28_10255).

Other genes on the map:
  FIU28_18525: ABC transporter substrate-binding protein [K15576]
  ntrB (FIU28_10245): nitrate/nitrite transport system permease protein [K15577]
  ntrB (FIU28_18520): nitrate/nitrite transport system permease protein [K15577]

This pathway is Nitrogen metabolism - Tardiphaga sp. vice154.
KEGG pathway tarv00910
Class: Metabolism > Energy metabolism

The biological process of the nitrogen cycle is a complex interplay among different microorganisms catalyzing different reactions, where nitrogen is found in various oxidation states ranging from +5 in nitrate to -3 in ammonia. The core nitrogen cycle involves four reduction pathways and two oxidation pathways. Nitrogen fixation is the process of reducing atmospheric molecular nitrogen to ammonia, a biologically useful reduced form incorporated into amino acids and other vital compounds. The ability of fixing atmospheric nitrogen by the nitrogenase enzyme complex is present in restricted prokaryotes (diazotrophs). The other reduction pathways are assimilatory nitrate reduction and dissimilatory nitrate reduction both for conversion to ammonia, and denitrification. Denitrification is a respiration in which nitrate or nitrite is reduced as a terminal electron acceptor under low oxygen or anoxic conditions, producing gaseous nitrogen compounds (N2, NO and N2O) to the atmosphere. The two oxidation pathways are nitrification and anaerobic ammonium oxidation (anammox). Nitrification is the oxidation of ammonia (NH3) with oxygen into nitrite followed by the oxidation of nitrite into nitrate. The first step is performed by ammonia-oxidizing microorganisms (e.g., Nitrosomonas and Nitrosococcus) and the second step by nitrite-oxidizing microorganisms (e.g., Nitrobacter). Anammox is a biochemical process of oxidizing ammonium (NH4+) into dinitrogen gas (N2) using nitrite as an electron acceptor. It occurs in the anammoxosome, a membrane bound compartment inside the cytoplasm, of anammox bacteria (e.g., Planctomycetes).
